Pathway: Propanoate metabolism - Wolbachia endosymbiont of Howardula sp. HA_SPA
KEGG pathway wenh00640
Organism: Wolbachia endosymbiont of Howardula sp. HA_SPA (Prokaryotes > Bacteria > Alphaproteobacteria > Wolbachia)
Projected from a reference pathway through KEGG orthologs, so not all of it need apply to this organism.
Only part of this genome's gene assignments is listed here.
Class: Metabolism > Carbohydrate metabolism

[Reactions]
  Propanoyl-CoA => (S)-Methylmalonyl-CoA. ATP + Propanoyl-CoA + HCO3- <=> ADP + Orthophosphate + (S)-Methylmalonyl-CoA (R01859, EC 6.4.1.3). Catalysed by propionyl-CoA carboxylase beta subunit: MC061_01875.
  Enzyme N6-(dihydrolipoyl)lysine => Enzyme N6-(lipoyl)lysine. Enzyme N6-(dihydrolipoyl)lysine + NAD+ <=> Enzyme N6-(lipoyl)lysine + NADH + H+ (R07618, EC 1.8.1.4). Catalysed by dihydrolipoyl dehydrogenase: lpdA (MC061_01135), lpdA (MC061_01145).
  Succinate <=> Succinyl-CoA. ATP + Succinate + CoA <=> ADP + Orthophosphate + Succinyl-CoA (R00405, EC 6.2.1.5). Catalysed by succinyl-CoA synthetase alpha subunit: sucD (MC061_01840); succinyl-CoA synthetase beta subunit: sucC (MC061_01845).
